Path2Models BMID000000141531: Riboflavin metabolism
Organism: Methylotenera sp. (strain 301)
13 reactions and 22 genes.
The model assigns no subsystems; reactions are grouped by the KEGG pathway of their KEGG reaction, so a group may be only a fragment of its pathway. Arrows are two-way because the pipeline did not curate directions.

reaction | equation | compartment | EC | gene rule | PMID
ATP:FMN adenylyltransferase | H(+) + ATP + flavin mononucleotide <=> diphosphate(3-) + FAD | intracellular | 2.7.7.2 | M301_0538 or MetaCyc_GHRP_558_MONOMER | -
GTP 7,8-8,9-dihydrolase (diphosphate-forming) | 3 H2O + GTP <=> 2 H(+) + diphosphate(3-) + formate + 2,5-diamino-4-hydroxy-6-(5-phosphonatoribosylamino)pyrimidine(3-) | intracellular | 3.5.4.25 | M301_0655 or M301_2715 or M301_2721 or MetaCyc_GHRP_2777_MONOMER | -
2,5-Diamino-6-hydroxy-4-(5-phosphoribosylamino)-pyrimidine 2-aminohydrolase | H(+) + H2O + 2,5-diamino-4-hydroxy-6-(5-phosphonatoribosylamino)pyrimidine(3-) <=> NH4(+) + 5-amino-6-(5-phospho-D-ribosylamino)uracil | intracellular | 3.5.4.26 | M301_1079 or MetaCyc_GHRP_1111_MONOMER | -
5-amino-6-(5-phosphoribitylamino)uracil:NADP+ 1'-oxidoreductase | H(+) + 5-amino-6-(5-phospho-D-ribosylamino)uracil + NADPH <=> 5-amino-6-(5-phospho-D-ribitylamino)uracil + NADP(+) | intracellular | 1.1.1.193 | M301_1079 or MetaCyc_GHRP_1111_MONOMER | -
R07280 | 5-amino-6-(D-ribitylamino)uracil + phosphate <=> 5-amino-6-(5-phospho-D-ribitylamino)uracil + H2O | intracellular | 3.1.3.- | - | -
FMNH2:NADP+ oxidoreductase | 2 H(+) + flavin mononucleotide + NADPH <=> FMNH2 + NADP(+) | intracellular | 1.5.1.-, 1.5.1.29, 1.5.1.38, 1.5.1.39 | M301_2713 or MetaCyc_GHRP_2769_MONOMER | -
R09083 | 5,6-dimethylbenzimidazole + H2O + D-erythrose 4-phosphate(2-) <=> FMNH2 + dioxygen | intracellular | 1.14.99.40 | M301_0171 | -
FMNH2:NAD+ oxidoreductase | 2 H(+) + NADH(2-) + flavin mononucleotide <=> FMNH2 + NAD(+) | intracellular | 1.5.1.-, 1.5.1.29, 1.5.1.39, 1.5.1.41, 1.5.1.42 | M301_2713 or MetaCyc_GHRP_203_MONOMER or MetaCyc_GHRP_1327_MONOMER or MetaCyc_GHRP_1437_MONOMER or MetaCyc_GHRP_1933_MONOMER | -
D-ribulose 5-phosphate formate-lyase (L-3,4-dihydroxybutan-2-one 4-phosphate-forming) | H(+) + 1-deoxy-L-glycero-tetrulose 4-phosphate + formate <=> D-ribulose 5-phosphate(2-) | intracellular | 4.1.99.12 | M301_0655 or M301_2715 or MetaCyc_GHRP_675_MONOMER or MetaCyc_GHRP_1443_MONOMER or MetaCyc_GHRP_2771_MONOMER | -
ATP:riboflavin 5'-phosphotransferase | H(+) + flavin mononucleotide + ADP <=> riboflavin + ATP | intracellular | 2.7.1.26 | M301_0538 or MetaCyc_GHRP_558_MONOMER | -
6,7-Dimethyl-8-(1-D-ribityl)lumazine:6,7-dimethyl-8-(1-D-ribityl)lumazine 2,3-butanediyltransferase | H(+) + riboflavin + 5-amino-6-(D-ribitylamino)uracil <=> H(+) + 2 6,7-dimethyl-8-(1-D-ribityl)lumazine | intracellular | 2.5.1.9 | M301_0656 or MetaCyc_GHRP_527_MONOMER or MetaCyc_GHRP_676_MONOMER | -
5-amino-6-(D-ribitylamino)uracil butanedionetransferase | H(+) + 6,7-dimethyl-8-(1-D-ribityl)lumazine + 2 H2O + phosphate <=> H(+) + 1-deoxy-L-glycero-tetrulose 4-phosphate + 5-amino-6-(D-ribitylamino)uracil | intracellular | 2.5.1.78, 2.5.1.9 | M301_0507 or MetaCyc_GHRP_527_MONOMER | -
CTP:riboflavin 5'-phosphotransferase | H(+) + CDP + flavin mononucleotide <=> riboflavin + CTP(3-) | intracellular | 2.7.1.161 | M301_0538 | -

Genes: M301_0655, M301_2715, MetaCyc_GHRP_675_MONOMER, MetaCyc_GHRP_1443_MONOMER, MetaCyc_GHRP_2771_MONOMER, M301_0538, MetaCyc_GHRP_558_MONOMER, M301_2721, MetaCyc_GHRP_2777_MONOMER, M301_1079, MetaCyc_GHRP_1111_MONOMER, M301_0507, MetaCyc_GHRP_527_MONOMER, M301_0656, MetaCyc_GHRP_676_MONOMER, M301_2713, MetaCyc_GHRP_2769_MONOMER, M301_0171, MetaCyc_GHRP_203_MONOMER, MetaCyc_GHRP_1327_MONOMER, MetaCyc_GHRP_1437_MONOMER, MetaCyc_GHRP_1933_MONOMER